AGORA2 Streptococcus agalactiae CCUG 44110: Vitamin B12 metabolism
Organism: Streptococcus agalactiae CCUG 44110
10 reactions.

1. Cobinamide adenyltransferase (CBIAT), EC 2.5.1.17
   ATP + Cobinamide + H+ <-> Adenosyl cobinamide + triphosphate(5-)  (cytosol)
   MetaNetX MNXR81868

2. Adenosyl cobinamide kinase (ADOCBIK), EC 2.7.1.156
   Adenosyl cobinamide + ATP -> Adenosyl cobinamide phosphate + ADP + H+  (cytosol)
   MetaNetX MNXR81559

3. Adenosyl cobinamide phosphate guanyltransferase (ACBIPGT), EC 2.7.1.156
   Adenosyl cobinamide phosphate + GTP + H+ -> Adenosine-GDP-cobinamide + Diphosphate  (cytosol)
   MetaNetX MNXR356

4. Adenosylcobalamin 5-phosphate synthase (ADOCBLS), EC 3.1.3.73
   Adenosine-GDP-cobinamide + N1-(alpha-D-ribosyl)-5,6-dimethylbenzimidazole -> Adenosylcobalamin + GMP + H+  (cytosol)
   MetaNetX MNXR81563

5. Oxygen Independent coproporphyrinogen-III oxidase (CPPPGO2), EC 1.3.99.22
   2 S-Adenosyl-L-methionine + Coproporphyrinogen III -> 2 CO2 + 2 5-Deoxyadenosine + 2 L-methionine + Protoporphyrinogen IX  (cytosol)
   MetaNetX MNXR1273

6. protoporphyrinogen oxidase (anaerobic) (PPPGO3), EC 1.3.3.4
   3 Fumarate + Protoporphyrinogen IX -> Protoporphyrin + 3 Succinate  (cytosol)
   MetaNetX MNXR69778

7. alpha-ribazole 5-phosphate phosphatase (RZ5PP), EC 3.1.3.-
   N1-(5-Phospho-alpha-D-ribosyl)-5,6-dimethylbenzimidazole + H2O -> phosphate + N1-(alpha-D-ribosyl)-5,6-dimethylbenzimidazole  (cytosol)
   MetaNetX MNXR4671

8. uroporphyrinogen methyltransferase (UPP3MT), EC 2.1.1.107
   2 S-Adenosyl-L-methionine + Uroporphyrinogen III -> 2 S-Adenosyl-L-homocysteine + dihydrosirohydrochlorin + H+  (cytosol)
   MetaNetX MNXR5286

9. sirohydrochlorin dehydrogenase (NAD) (SHCHD2), EC 1.3.1.76, 2.1.1.107
   dihydrosirohydrochlorin + NAD+ -> H+ + NADH + sirohydrochlorin  (cytosol)
   MetaNetX MNXR69898

10. sirohydrochlorin ferrochelatase (SHCHF), EC 2.1.1.107, 1.3.1.76, 4.99.1.4
   Fe2+ + sirohydrochlorin -> 3 H+ + Siroheme  (cytosol)
   MetaNetX MNXR69900